Carnobacterium_maltaromaticum_S41_bc36_testmultiplegenomes (TheMEMOLab/SalmonMicrobialGenomeAtlas_SMGA): Peptidoglycan biosynthesis
Organism: Carnobacterium maltaromaticum
7 reactions and 6 genes.
The model file names no subsystems; reactions are grouped by the subsystem or pathway that their identifiers have in BiGG, VMH, KEGG or MetaCyc, so a group may be only a fragment of its pathway.

reaction | equation | compartment | EC | gene rule | PMID
UDP N acetylmuramoyl L alanyl D glutamyl L lysine alanyl D alanine | ATP + D-Alanyl-D-alanine + UDP-N-acetylmuramoyl-L-alanyl-gamma-D-glutamyl-L-lysine => ADP + Phosphate + H+ + UDP-N-acetylmuramoyl-L-alanyl-gamma-D-glutamyl-L-lysyl-D-alanyl-D-alanine | cytosol | 6.3.2.10 | Carnobacterium_maltaromaticum_S41_bc36__testmultiplegenomes.RAST.CDS.713 or Carnobacterium_maltaromaticum_S41_bc36__testmultiplegenomes.RAST.CDS.712 | -
UDPMurAcoyl L Ala D gamma Glu L Lys D Ala D Ala undecaprenyl phosphate phospho N acetylmuramoyl pentapeptide transferase | UDP-N-acetylmuramoyl-L-alanyl-gamma-D-glutamyl-L-lysyl-D-alanyl-D-alanine + Undecaprenyl phosphate <=> UMP + Undecaprenyl-diphospho-N-acetylmuramoyl-L-alanyl-gamma-D-glutamyl-L-lysyl-D-alanyl-D-alanine | cytosol | 2.7.8.13 | Carnobacterium_maltaromaticum_S41_bc36__testmultiplegenomes.RAST.CDS.1371 | -
UDP N acetyl D glucosamine N acetyl alpha D muramyloyl L Ala gamma D Glu L Lys D Ala D Ala diphosphoundecaprenol 4 beta N acetylglucosaminlytransferase | UDP-N-acetyl-D-glucosamine + Undecaprenyl-diphospho-N-acetylmuramoyl-L-alanyl-gamma-D-glutamyl-L-lysyl-D-alanyl-D-alanine <=> UDP + Undecaprenyl-diphospho-N-acetylmuramoyl-(N-acetylglucosamine)-L-alanyl-gamma-D-glutamyl-L-lysyl-D-alanyl-D-alanine | cytosol | 2.4.1.227 | Carnobacterium_maltaromaticum_S41_bc36__testmultiplegenomes.RAST.CDS.1373 | -
Undecaprenyl diphospho N acetylmuramoyl N acetylglucosamine L alanyl gamma D glutamyl L lysyl D alanyl D alanine ammonia ligase ADP forming | ATP + Ammonium + Undecaprenyl-diphospho-N-acetylmuramoyl-(N-acetylglucosamine)-L-alanyl-gamma-D-glutamyl-L-lysyl-D-alanyl-D-alanine => ADP + Phosphate + H+ + Undecaprenyl-diphospho-N-acetylmuramoyl-(N-acetylglucosamine)-L-alanyl-D-isoglutaminyl-L-lysyl-D-alanyl-D-alanine | cytosol | 6.3.5.- | Carnobacterium_maltaromaticum_S41_bc36__testmultiplegenomes.RAST.CDS.2334 | -
UDP N acetylmuramoyl L alanyl gamma D glutamyl meso 2 6 diaminopimeloyl D alanyl D alanine undecaprenyl phosphate phospho N acetylmuramoyl pentapeptide transferase | UDP-N-acetylmuramoyl-L-alanyl-D-glutamyl-meso-2,6-diaminopimeloyl-D-alanyl-D-alanine + Undecaprenyl phosphate <=> UMP + Undecaprenyl-diphospho-N-acetylmuramoyl-L-alanyl-D-glutamyl-meso-2,6-diaminopimeloyl-D-alanyl-D-alanine | cytosol | 2.7.8.13 | Carnobacterium_maltaromaticum_S41_bc36__testmultiplegenomes.RAST.CDS.1371 | -
UDP N acetyl D glucosamine undecaprenyl diphospho N acetylmuramoyl L alanyl gamma D glutamyl meso 2 6 diaminopimeloyl D alanyl D alanine 4 beta N acetylglucosaminlytransferase | UDP-N-acetyl-D-glucosamine + Undecaprenyl-diphospho-N-acetylmuramoyl-L-alanyl-D-glutamyl-meso-2,6-diaminopimeloyl-D-alanyl-D-alanine <=> UDP + Undecaprenyl-diphospho-N-acetylmuramoyl-(N-acetylglucosamine)-L-ala-D-glu-meso-2,6-diaminopimeloyl-D-ala-D-ala | cytosol | 2.4.1.227 | Carnobacterium_maltaromaticum_S41_bc36__testmultiplegenomes.RAST.CDS.1373 | -
undecaprenyl diphosphate phosphohydrolase | H2O + Undecaprenyl diphosphate => Phosphate + 2 H+ + Undecaprenyl phosphate | cytosol | 3.6.1.27 | Carnobacterium_maltaromaticum_S41_bc36__testmultiplegenomes.RAST.CDS.829 | -